Transport in an organism or community that the file does not name (part 47 of 111)
Subsystem of modelKMX_Inulinase (edkerk/pcSecYeastSpecies), a genome-scale metabolic model of an organism or community that the file does not name. It holds 21474 reactions and 269 genes.
The model file names no subsystems; reactions are grouped by the subsystem or pathway that their identifiers have in BiGG, VMH, KEGG or MetaCyc, so a group may be only a fragment of its pathway.

6805. r_1490_5_fwd_complex_formation
   KLMA_10010_folding [cell envelope] -> r 1490 5 fwd complex [cytoplasm]

6806. r_1490_5_rvs_complex_formation
   KLMA_10010_folding [cell envelope] -> r 1490 5 rvs complex [cytoplasm]

6807. r_1492_3_fwd_complex_formation
   KLMA_10010_folding [cell envelope] -> r 1492 3 fwd complex [cytoplasm]

6808. r_1492_3_rvs_complex_formation
   KLMA_10010_folding [cell envelope] -> r 1492 3 rvs complex [cytoplasm]

6809. r_1493_4_fwd_complex_formation
   KLMA_10010_folding [cell envelope] -> r 1493 4 fwd complex [cytoplasm]

6810. r_1493_4_rvs_complex_formation
   KLMA_10010_folding [cell envelope] -> r 1493 4 rvs complex [cytoplasm]

6811. r_1494_4_fwd_complex_formation
   KLMA_10010_folding [cell envelope] -> r 1494 4 fwd complex [cytoplasm]

6812. r_1494_4_rvs_complex_formation
   KLMA_10010_folding [cell envelope] -> r 1494 4 rvs complex [cytoplasm]

6813. r_1584_3_fwd_complex_formation
   KLMA_10010_folding [cell envelope] -> r 1584 3 fwd complex [cytoplasm]

6814. r_1584_3_rvs_complex_formation
   KLMA_10010_folding [cell envelope] -> r 1584 3 rvs complex [cytoplasm]

6815. r_1643_3_fwd_complex_formation
   KLMA_10010_folding [cell envelope] -> r 1643 3 fwd complex [cytoplasm]

6816. r_1643_3_rvs_complex_formation
   KLMA_10010_folding [cell envelope] -> r 1643 3 rvs complex [cytoplasm]

6817. r_1644_3_fwd_complex_formation
   KLMA_10010_folding [cell envelope] -> r 1644 3 fwd complex [cytoplasm]

6818. r_1644_3_rvs_complex_formation
   KLMA_10010_folding [cell envelope] -> r 1644 3 rvs complex [cytoplasm]

6819. r_1658_3_fwd_complex_formation
   KLMA_10010_folding [cell envelope] -> r 1658 3 fwd complex [cytoplasm]

6820. r_1658_3_rvs_complex_formation
   KLMA_10010_folding [cell envelope] -> r 1658 3 rvs complex [cytoplasm]

6821. r_1661_3_fwd_complex_formation
   KLMA_10010_folding [cell envelope] -> r 1661 3 fwd complex [cytoplasm]

6822. r_1661_3_rvs_complex_formation
   KLMA_10010_folding [cell envelope] -> r 1661 3 rvs complex [cytoplasm]

6823. r_1666_3_fwd_complex_formation
   KLMA_10010_folding [cell envelope] -> r 1666 3 fwd complex [cytoplasm]

6824. r_1666_3_rvs_complex_formation
   KLMA_10010_folding [cell envelope] -> r 1666 3 rvs complex [cytoplasm]

6825. KLMA_10024 Signal peptidase (KLMA_10024_co_translation_TC_sec_SPC_complex)
   H2O [cytoplasm] + KLMA 10024 translocate 3 [cytoplasm] -> KLMA_10024 [endoplasmic reticulum] + KLMA_10024_sp [endoplasmic reticulum]

6826. KLMA_10024_export sp to cytosol (KLMA_10024_export_sp_to_c)
   KLMA_10024_sp [endoplasmic reticulum] -> KLMA 10024 sp [cytoplasm]

6827. KLMA_10024_Survaliancecplx formation of misfoled protein_Yos9p_Hrd1p_Hrd3p (KLMA_10024_ERADL_sec_Sbh1p_Sss1p_Ssh1p_Cdc48p_Ubx2p_Ufd1p_Npl4p_complex)
   8 Ubiquitin for Transfer [cytoplasm] + KLMA_10024_misf_G5 [endoplasmic reticulum] -> 8 Ubiquitin [cytoplasm] + KLMA 10024 misf G6 [cytoplasm]

6828. KLMA 10024 mature transportFromGolgiToOthercompartment (KLMA_10024_transportFromGolgiToOthercompartment)
   KLMA 10024 mature[Golgi] [Golgi] -> KLMA_10024_folding [mitochondrial membrane]

6829. r_0177_5_complex_formation
   KLMA_10024_folding [mitochondrial membrane] -> r 0177 5 complex [cytoplasm]

6830. KLMA_10032 Signal peptidase (KLMA_10032_co_translation_TC_sec_SPC_complex)
   H2O [cytoplasm] + KLMA 10032 translocate 3 [cytoplasm] -> KLMA_10032 [endoplasmic reticulum] + KLMA_10032_sp [endoplasmic reticulum]

6831. KLMA_10032_export sp to cytosol (KLMA_10032_export_sp_to_c)
   KLMA_10032_sp [endoplasmic reticulum] -> KLMA 10032 sp [cytoplasm]

6832. KLMA 10032 GPI G6 M9 ERADM sec Sbh1p Sss1p Ssh1p Cdc48p Ubx2p Ufd1p Npl4p complex (KLMA_10032_ERADM_sec_Sbh1p_Sss1p_Ssh1p_Cdc48p_Ubx2p_Ufd1p_Npl4p_complex)
   8 Ubiquitin for Transfer [cytoplasm] + KLMA_10032_GPI_G6_M9_misf_G5 [endoplasmic reticulum] -> 8 Ubiquitin [cytoplasm] + KLMA 10032 GPI G6 M9 misf G6 [cytoplasm]

6833. KLMA 10032 GPI G6 M9 ERAD sec Dsk2p Rad23p Png1p Uba1p complex (KLMA_10032_ERAD7A_sec_Dsk2p_Rad23p_Png1p_Uba1p_complex)
   KLMA 10032 GPI G6 M9 misf G6 [cytoplasm] -> 12 N-acetyl-alpha-D-glucosamine 1-phosphate [cytoplasm] + 42 D-mannose [endoplasmic reticulum] + KLMA 10032 misfolding [cytoplasm]

6834. KLMA 10032 GPI G6 M8 GNG G4 mature GLER COPI formation Arf1p Gea1p Gea2p Rer1p Erd2p Cop1p Sec26p Sec27p Sec21p Ret2p Sec28p Ret3p (KLMA_10032_GLER_COPI_formation_sec_Arf1p_Gea1p_Gea2p_Rer1p_Erd2p_Cop1p_Sec26p_Sec27p_Sec21p_Ret2p_Sec28p_Ret3p_complex)
   2 H2O [cytoplasm] + 2 GTP [cytoplasm] + KLMA 10032 GPI G6 M8 GNG G4 mature[Golgi] [Golgi] -> 2 H+ [cytoplasm] + 2 phosphate [cytoplasm] + 2 GDP [cytoplasm] + KLMA 10032 GPI G6 M8 GNG G4 mature COPI G1 [cytoplasm]

6835. KLMA 10032 GPI G6 M8 GNG G4 mature GLER COPI uncoating and fission Rer1p Ret2p Cop1p Sec27p Sec21p Bet1p (KLMA_10032_GLER_COPI_uncoating_and_fission_sec_Rer1p_Ret2p_Cop1p_Sec27p_Sec21p_Bet1p_complex)
   KLMA 10032 GPI G6 M8 GNG G4 mature COPI G1 [cytoplasm] -> KLMA_10032_mature [endoplasmic reticulum]

6836. KLMA_10032_GPI_G6_M8_GNG_G4_mature_GLER3_final demand (KLMA_10032_GLER3_Final_demand)
   KLMA_10032_mature [endoplasmic reticulum] -> KLMA_10032_folding [endoplasmic reticulum membrane]

6837. r_0921_2_complex_formation
   KLMA_10032_folding [endoplasmic reticulum membrane] -> r 0921 2 complex [cytoplasm]

6838. KLMA_10053 Signal peptidase (KLMA_10053_co_translation_TC_sec_SPC_complex)
   H2O [cytoplasm] + KLMA 10053 translocate 3 [cytoplasm] -> KLMA_10053 [endoplasmic reticulum] + KLMA_10053_sp [endoplasmic reticulum]

6839. KLMA_10053_export sp to cytosol (KLMA_10053_export_sp_to_c)
   KLMA_10053_sp [endoplasmic reticulum] -> KLMA 10053 sp [cytoplasm]

6840. KLMA_10053_M9_Survaliancecplx formation of misfoled protein_Yos9p_Hrd1p_Hrd3p (KLMA_10053_ERADL_sec_Sbh1p_Sss1p_Ssh1p_Cdc48p_Ubx2p_Ufd1p_Npl4p_complex)
   8 Ubiquitin for Transfer [cytoplasm] + KLMA_10053_M9_misf_G5 [endoplasmic reticulum] -> 8 Ubiquitin [cytoplasm] + KLMA 10053 M9 misf G6 [cytoplasm]

6841. KLMA 10053 M9 ERAD sec Dsk2p Rad23p Png1p Uba1p complex (KLMA_10053_ERAD7A_sec_Dsk2p_Rad23p_Png1p_Uba1p_complex)
   KLMA 10053 M9 misf G6 [cytoplasm] -> 6 N-acetyl-alpha-D-glucosamine 1-phosphate [cytoplasm] + 21 D-mannose [endoplasmic reticulum] + KLMA 10053 misfolding [cytoplasm]

6842. KLMA 10053 M8 GNG G4 mature LDSV Arf1p Sec3p Sec5p Sec6p Sec8p Sec10p Sec15p Exo70p Exo84p Sec4p Chc1p Clc1p (KLMA_10053_LDSV_sec_Arf1p_Sec3p_Sec5p_Sec6p_Sec8p_Sec10p_Sec15p_Exo70p_Exo84p_Sec4p_Chc1p_Clc1p_complex)
   H2O [cytoplasm] + GTP [cytoplasm] + KLMA 10053 M8 GNG G4 mature[Golgi] [Golgi] -> H+ [cytoplasm] + phosphate [cytoplasm] + GDP [cytoplasm] + KLMA_10053_folding [cell envelope]

6843. r_1660_fwd_complex_formation
   KLMA_10053_folding [cell envelope] -> r 1660 fwd complex [cytoplasm]

6844. r_1660_rvs_complex_formation
   KLMA_10053_folding [cell envelope] -> r 1660 rvs complex [cytoplasm]

6845. KLMA_10071_Post_translation_PSTA_sec_BIP_NEFS_complex
   15 ATP [cytoplasm] + 15 H2O [cytoplasm] + KLMA 10071 translocate 3 [cytoplasm] -> 15 H+ [cytoplasm] + 15 ADP [cytoplasm] + 15 phosphate [cytoplasm] + KLMA_10071 [endoplasmic reticulum]

6846. KLMA_10071_Survaliancecplx formation of misfoled protein_Yos9p_Hrd1p_Hrd3p (KLMA_10071_ERADL_sec_Sbh1p_Sss1p_Ssh1p_Cdc48p_Ubx2p_Ufd1p_Npl4p_complex)
   8 Ubiquitin for Transfer [cytoplasm] + KLMA_10071_misf_G5 [endoplasmic reticulum] -> 8 Ubiquitin [cytoplasm] + KLMA 10071 misf G6 [cytoplasm]

6847. KLMA 10071 mature LDSV Arf1p Sec3p Sec5p Sec6p Sec8p Sec10p Sec15p Exo70p Exo84p Sec4p Chc1p Clc1p (KLMA_10071_LDSV_sec_Arf1p_Sec3p_Sec5p_Sec6p_Sec8p_Sec10p_Sec15p_Exo70p_Exo84p_Sec4p_Chc1p_Clc1p_complex)
   H2O [cytoplasm] + GTP [cytoplasm] + KLMA 10071 mature[Golgi] [Golgi] -> H+ [cytoplasm] + phosphate [cytoplasm] + GDP [cytoplasm] + KLMA_10071_folding [cell envelope]

6848. r_1318_15_complex_formation
   KLMA_10071_folding [cell envelope] -> r 1318 15 complex [cytoplasm]

6849. r_1319_15_fwd_complex_formation
   KLMA_10071_folding [cell envelope] -> r 1319 15 fwd complex [cytoplasm]

6850. r_1319_15_rvs_complex_formation
   KLMA_10071_folding [cell envelope] -> r 1319 15 rvs complex [cytoplasm]

6851. r_1322_7_complex_formation
   KLMA_10071_folding [cell envelope] -> r 1322 7 complex [cytoplasm]

6852. r_1327_15_complex_formation
   KLMA_10071_folding [cell envelope] -> r 1327 15 complex [cytoplasm]

6853. r_1330_15_complex_formation
   KLMA_10071_folding [cell envelope] -> r 1330 15 complex [cytoplasm]

6854. r_1332_10_complex_formation
   KLMA_10071_folding [cell envelope] -> r 1332 10 complex [cytoplasm]

6855. r_1340_7_complex_formation
   KLMA_10071_folding [cell envelope] -> r 1340 7 complex [cytoplasm]

6856. r_1342_15_complex_formation
   KLMA_10071_folding [cell envelope] -> r 1342 15 complex [cytoplasm]

6857. r_1345_10_complex_formation
   KLMA_10071_folding [cell envelope] -> r 1345 10 complex [cytoplasm]

6858. r_1346_4_fwd_complex_formation
   KLMA_10071_folding [cell envelope] -> r 1346 4 fwd complex [cytoplasm]

6859. r_1346_4_rvs_complex_formation
   KLMA_10071_folding [cell envelope] -> r 1346 4 rvs complex [cytoplasm]

6860. r_1354_15_complex_formation
   KLMA_10071_folding [cell envelope] -> r 1354 15 complex [cytoplasm]

6861. r_1356_13_complex_formation
   KLMA_10071_folding [cell envelope] -> r 1356 13 complex [cytoplasm]

6862. r_1357_16_complex_formation
   KLMA_10071_folding [cell envelope] -> r 1357 16 complex [cytoplasm]

6863. r_1359_7_complex_formation
   KLMA_10071_folding [cell envelope] -> r 1359 7 complex [cytoplasm]

6864. r_1361_15_complex_formation
   KLMA_10071_folding [cell envelope] -> r 1361 15 complex [cytoplasm]

6865. r_1362_10_complex_formation
   KLMA_10071_folding [cell envelope] -> r 1362 10 complex [cytoplasm]

6866. r_1363_16_complex_formation
   KLMA_10071_folding [cell envelope] -> r 1363 16 complex [cytoplasm]

6867. r_1364_15_complex_formation
   KLMA_10071_folding [cell envelope] -> r 1364 15 complex [cytoplasm]

6868. r_1365_15_complex_formation
   KLMA_10071_folding [cell envelope] -> r 1365 15 complex [cytoplasm]

6869. r_1367_16_complex_formation
   KLMA_10071_folding [cell envelope] -> r 1367 16 complex [cytoplasm]

6870. r_1368_13_complex_formation
   KLMA_10071_folding [cell envelope] -> r 1368 13 complex [cytoplasm]

6871. r_1369_15_complex_formation
   KLMA_10071_folding [cell envelope] -> r 1369 15 complex [cytoplasm]

6872. r_1370_7_complex_formation
   KLMA_10071_folding [cell envelope] -> r 1370 7 complex [cytoplasm]

6873. r_1371_15_complex_formation
   KLMA_10071_folding [cell envelope] -> r 1371 15 complex [cytoplasm]

6874. r_1373_15_complex_formation
   KLMA_10071_folding [cell envelope] -> r 1373 15 complex [cytoplasm]

6875. r_1374_15_complex_formation
   KLMA_10071_folding [cell envelope] -> r 1374 15 complex [cytoplasm]

6876. r_1375_15_complex_formation
   KLMA_10071_folding [cell envelope] -> r 1375 15 complex [cytoplasm]

6877. r_1376_15_complex_formation
   KLMA_10071_folding [cell envelope] -> r 1376 15 complex [cytoplasm]

6878. r_1377_16_complex_formation
   KLMA_10071_folding [cell envelope] -> r 1377 16 complex [cytoplasm]

6879. r_1378_16_complex_formation
   KLMA_10071_folding [cell envelope] -> r 1378 16 complex [cytoplasm]

6880. r_1379_15_complex_formation
   KLMA_10071_folding [cell envelope] -> r 1379 15 complex [cytoplasm]

6881. r_1401_15_complex_formation
   KLMA_10071_folding [cell envelope] -> r 1401 15 complex [cytoplasm]

6882. r_1402_15_complex_formation
   KLMA_10071_folding [cell envelope] -> r 1402 15 complex [cytoplasm]

6883. r_1403_15_complex_formation
   KLMA_10071_folding [cell envelope] -> r 1403 15 complex [cytoplasm]

6884. r_1420_3_fwd_complex_formation
   KLMA_10071_folding [cell envelope] -> r 1420 3 fwd complex [cytoplasm]

6885. r_1420_3_rvs_complex_formation
   KLMA_10071_folding [cell envelope] -> r 1420 3 rvs complex [cytoplasm]

6886. r_1422_3_fwd_complex_formation
   KLMA_10071_folding [cell envelope] -> r 1422 3 fwd complex [cytoplasm]

6887. r_1422_3_rvs_complex_formation
   KLMA_10071_folding [cell envelope] -> r 1422 3 rvs complex [cytoplasm]

6888. r_1451_6_fwd_complex_formation
   KLMA_10071_folding [cell envelope] -> r 1451 6 fwd complex [cytoplasm]

6889. r_1451_6_rvs_complex_formation
   KLMA_10071_folding [cell envelope] -> r 1451 6 rvs complex [cytoplasm]

6890. r_1453_6_fwd_complex_formation
   KLMA_10071_folding [cell envelope] -> r 1453 6 fwd complex [cytoplasm]

6891. r_1453_6_rvs_complex_formation
   KLMA_10071_folding [cell envelope] -> r 1453 6 rvs complex [cytoplasm]

6892. r_1458_6_fwd_complex_formation
   KLMA_10071_folding [cell envelope] -> r 1458 6 fwd complex [cytoplasm]

6893. r_1458_6_rvs_complex_formation
   KLMA_10071_folding [cell envelope] -> r 1458 6 rvs complex [cytoplasm]

6894. r_1462_4_fwd_complex_formation
   KLMA_10071_folding [cell envelope] -> r 1462 4 fwd complex [cytoplasm]

6895. r_1462_4_rvs_complex_formation
   KLMA_10071_folding [cell envelope] -> r 1462 4 rvs complex [cytoplasm]

6896. r_1463_4_fwd_complex_formation
   KLMA_10071_folding [cell envelope] -> r 1463 4 fwd complex [cytoplasm]

6897. r_1463_4_rvs_complex_formation
   KLMA_10071_folding [cell envelope] -> r 1463 4 rvs complex [cytoplasm]

6898. KLMA_10078 Signal peptidase (KLMA_10078_co_translation_TC_sec_SPC_complex)
   H2O [cytoplasm] + KLMA 10078 translocate 3 [cytoplasm] -> KLMA_10078 [endoplasmic reticulum] + KLMA_10078_sp [endoplasmic reticulum]

6899. KLMA_10078_OG_EROG_Pmt2p_Pmt5p_Pmt1p_Pmt6p_Pmt4p_Pmt3p_complex ER O-glycosylation (KLMA_10078_OG_EROG_sec_Pmt2p_Pmt5p_Pmt1p_Pmt6p_Pmt4p_Pmt3p_complex)
   2 dolichyl D-mannosyl phosphate [endoplasmic reticulum] + KLMA_10078 [endoplasmic reticulum] -> 2 dolichyl phosphate[endoplasmic reticulum] + KLMA_10078_OG_M1 [endoplasmic reticulum]

6900. KLMA_10078_export sp to cytosol (KLMA_10078_export_sp_to_c)
   KLMA_10078_sp [endoplasmic reticulum] -> KLMA 10078 sp [cytoplasm]

6901. KLMA_10078_OG_M1_M9_Survaliancecplx formation of misfoled protein_Yos9p_Hrd1p_Hrd3p (KLMA_10078_ERADL_sec_Sbh1p_Sss1p_Ssh1p_Cdc48p_Ubx2p_Ufd1p_Npl4p_complex)
   8 Ubiquitin for Transfer [cytoplasm] + KLMA_10078_OG_M1_M9_misf_G5 [endoplasmic reticulum] -> 8 Ubiquitin [cytoplasm] + KLMA 10078 OG M1 M9 misf G6 [cytoplasm]

6902. KLMA 10078 OG M1 M9 ERAD sec Dsk2p Rad23p Png1p Uba1p complex (KLMA_10078_ERAD7A_sec_Dsk2p_Rad23p_Png1p_Uba1p_complex)
   KLMA 10078 OG M1 M9 misf G6 [cytoplasm] -> 4 N-acetyl-alpha-D-glucosamine 1-phosphate [cytoplasm] + 16 D-mannose [endoplasmic reticulum] + KLMA 10078 misfolding [cytoplasm]

6903. KLMA 10078 OG M1 M8 GNG G4 GOG G2 mature LDSV Arf1p Sec3p Sec5p Sec6p Sec8p Sec10p Sec15p Exo70p Exo84p Sec4p Chc1p Clc1p (KLMA_10078_LDSV_sec_Arf1p_Sec3p_Sec5p_Sec6p_Sec8p_Sec10p_Sec15p_Exo70p_Exo84p_Sec4p_Chc1p_Clc1p_complex)
   H2O [cytoplasm] + GTP [cytoplasm] + KLMA 10078 OG M1 M8 GNG G4 GOG G2 mature[Golgi] [Golgi] -> H+ [cytoplasm] + phosphate [cytoplasm] + GDP [cytoplasm] + KLMA_10078_folding [cell envelope]

6904. r_0404_3_complex_formation
   KLMA_10078_folding [cell envelope] -> r 0404 3 complex [cytoplasm]

6905. r_0405_2_complex_formation
   KLMA_10078_folding [cell envelope] -> r 0405 2 complex [cytoplasm]

6906. r_0406_2_complex_formation
   KLMA_10078_folding [cell envelope] -> r 0406 2 complex [cytoplasm]

6907. KLMA_10089_Post_translation_PSTA_sec_BIP_NEFS_complex
   17 ATP [cytoplasm] + 17 H2O [cytoplasm] + KLMA 10089 translocate 3 [cytoplasm] -> 17 H+ [cytoplasm] + 17 ADP [cytoplasm] + 17 phosphate [cytoplasm] + KLMA_10089 [endoplasmic reticulum]

6908. KLMA_10089_Survaliancecplx formation of misfoled protein_Yos9p_Hrd1p_Hrd3p (KLMA_10089_ERADL_sec_Sbh1p_Sss1p_Ssh1p_Cdc48p_Ubx2p_Ufd1p_Npl4p_complex)
   8 Ubiquitin for Transfer [cytoplasm] + KLMA_10089_misf_G5 [endoplasmic reticulum] -> 8 Ubiquitin [cytoplasm] + KLMA 10089 misf G6 [cytoplasm]

6909. KLMA 10089 mature LDSV Arf1p Sec3p Sec5p Sec6p Sec8p Sec10p Sec15p Exo70p Exo84p Sec4p Chc1p Clc1p (KLMA_10089_LDSV_sec_Arf1p_Sec3p_Sec5p_Sec6p_Sec8p_Sec10p_Sec15p_Exo70p_Exo84p_Sec4p_Chc1p_Clc1p_complex)
   H2O [cytoplasm] + GTP [cytoplasm] + KLMA 10089 mature[Golgi] [Golgi] -> H+ [cytoplasm] + phosphate [cytoplasm] + GDP [cytoplasm] + KLMA_10089_folding [cell envelope]

6910. r_1218_1_complex_formation
   KLMA_10089_folding [cell envelope] -> r 1218 1 complex [cytoplasm]

6911. r_1241_2_complex_formation
   KLMA_10089_folding [cell envelope] -> r 1241 2 complex [cytoplasm]

6912. r_1243_3_complex_formation
   KLMA_10089_folding [cell envelope] -> r 1243 3 complex [cytoplasm]

6913. r_1256_4_complex_formation
   KLMA_10089_folding [cell envelope] -> r 1256 4 complex [cytoplasm]

6914. r_1296_1_complex_formation
   KLMA_10089_folding [cell envelope] -> r 1296 1 complex [cytoplasm]

6915. r_1297_3_complex_formation
   KLMA_10089_folding [cell envelope] -> r 1297 3 complex [cytoplasm]

6916. Importing KLMA_10102 into vm (KLMA_10102_importing_vm)
   KLMA 10102 peptide [cytoplasm] -> KLMA_10102_peptide [vacuolar membrane]

6917. export KLMA_10102 subunit from vm (KLMA_10102_subunit_export_vm)
   KLMA_10102_subunit [vacuolar membrane] -> KLMA 10102 subunit [cytoplasm]

6918. KLMA_10106_Post_translation_PSTA_sec_BIP_NEFS_complex
   15 ATP [cytoplasm] + 15 H2O [cytoplasm] + KLMA 10106 translocate 3 [cytoplasm] -> 15 H+ [cytoplasm] + 15 ADP [cytoplasm] + 15 phosphate [cytoplasm] + KLMA_10106 [endoplasmic reticulum]

6919. KLMA_10106_Survaliancecplx formation of misfoled protein_Yos9p_Hrd1p_Hrd3p (KLMA_10106_ERADL_sec_Sbh1p_Sss1p_Ssh1p_Cdc48p_Ubx2p_Ufd1p_Npl4p_complex)
   8 Ubiquitin for Transfer [cytoplasm] + KLMA_10106_misf_G5 [endoplasmic reticulum] -> 8 Ubiquitin [cytoplasm] + KLMA 10106 misf G6 [cytoplasm]

6920. KLMA 10106 mature LDSV Arf1p Sec3p Sec5p Sec6p Sec8p Sec10p Sec15p Exo70p Exo84p Sec4p Chc1p Clc1p (KLMA_10106_LDSV_sec_Arf1p_Sec3p_Sec5p_Sec6p_Sec8p_Sec10p_Sec15p_Exo70p_Exo84p_Sec4p_Chc1p_Clc1p_complex)
   H2O [cytoplasm] + GTP [cytoplasm] + KLMA 10106 mature[Golgi] [Golgi] -> H+ [cytoplasm] + phosphate [cytoplasm] + GDP [cytoplasm] + KLMA_10106_folding [cell envelope]

6921. r_1318_12_complex_formation
   KLMA_10106_folding [cell envelope] -> r 1318 12 complex [cytoplasm]

6922. r_1319_12_fwd_complex_formation
   KLMA_10106_folding [cell envelope] -> r 1319 12 fwd complex [cytoplasm]

6923. r_1319_12_rvs_complex_formation
   KLMA_10106_folding [cell envelope] -> r 1319 12 rvs complex [cytoplasm]

6924. r_1322_4_complex_formation
   KLMA_10106_folding [cell envelope] -> r 1322 4 complex [cytoplasm]

6925. r_1327_12_complex_formation
   KLMA_10106_folding [cell envelope] -> r 1327 12 complex [cytoplasm]

6926. r_1330_12_complex_formation
   KLMA_10106_folding [cell envelope] -> r 1330 12 complex [cytoplasm]

6927. r_1332_7_complex_formation
   KLMA_10106_folding [cell envelope] -> r 1332 7 complex [cytoplasm]

6928. r_1340_4_complex_formation
   KLMA_10106_folding [cell envelope] -> r 1340 4 complex [cytoplasm]

6929. r_1342_12_complex_formation
   KLMA_10106_folding [cell envelope] -> r 1342 12 complex [cytoplasm]

6930. r_1345_7_complex_formation
   KLMA_10106_folding [cell envelope] -> r 1345 7 complex [cytoplasm]

6931. r_1354_12_complex_formation
   KLMA_10106_folding [cell envelope] -> r 1354 12 complex [cytoplasm]

6932. r_1356_10_complex_formation
   KLMA_10106_folding [cell envelope] -> r 1356 10 complex [cytoplasm]

6933. r_1357_13_complex_formation
   KLMA_10106_folding [cell envelope] -> r 1357 13 complex [cytoplasm]

6934. r_1359_4_complex_formation
   KLMA_10106_folding [cell envelope] -> r 1359 4 complex [cytoplasm]

6935. r_1361_12_complex_formation
   KLMA_10106_folding [cell envelope] -> r 1361 12 complex [cytoplasm]

6936. r_1362_7_complex_formation
   KLMA_10106_folding [cell envelope] -> r 1362 7 complex [cytoplasm]

6937. r_1363_13_complex_formation
   KLMA_10106_folding [cell envelope] -> r 1363 13 complex [cytoplasm]

6938. r_1364_12_complex_formation
   KLMA_10106_folding [cell envelope] -> r 1364 12 complex [cytoplasm]

6939. r_1365_12_complex_formation
   KLMA_10106_folding [cell envelope] -> r 1365 12 complex [cytoplasm]

6940. r_1367_13_complex_formation
   KLMA_10106_folding [cell envelope] -> r 1367 13 complex [cytoplasm]

6941. r_1368_10_complex_formation
   KLMA_10106_folding [cell envelope] -> r 1368 10 complex [cytoplasm]

6942. r_1369_12_complex_formation
   KLMA_10106_folding [cell envelope] -> r 1369 12 complex [cytoplasm]

6943. r_1370_4_complex_formation
   KLMA_10106_folding [cell envelope] -> r 1370 4 complex [cytoplasm]

6944. r_1371_12_complex_formation
   KLMA_10106_folding [cell envelope] -> r 1371 12 complex [cytoplasm]

6945. r_1373_12_complex_formation
   KLMA_10106_folding [cell envelope] -> r 1373 12 complex [cytoplasm]

6946. r_1374_12_complex_formation
   KLMA_10106_folding [cell envelope] -> r 1374 12 complex [cytoplasm]

6947. r_1375_12_complex_formation
   KLMA_10106_folding [cell envelope] -> r 1375 12 complex [cytoplasm]

6948. r_1376_12_complex_formation
   KLMA_10106_folding [cell envelope] -> r 1376 12 complex [cytoplasm]

6949. r_1377_13_complex_formation
   KLMA_10106_folding [cell envelope] -> r 1377 13 complex [cytoplasm]

6950. r_1378_13_complex_formation
   KLMA_10106_folding [cell envelope] -> r 1378 13 complex [cytoplasm]

6951. r_1379_12_complex_formation
   KLMA_10106_folding [cell envelope] -> r 1379 12 complex [cytoplasm]

6952. r_1401_12_complex_formation
   KLMA_10106_folding [cell envelope] -> r 1401 12 complex [cytoplasm]

6953. r_1402_12_complex_formation
   KLMA_10106_folding [cell envelope] -> r 1402 12 complex [cytoplasm]

6954. r_1403_12_complex_formation
   KLMA_10106_folding [cell envelope] -> r 1403 12 complex [cytoplasm]

6955. r_1559_12_complex_formation
   KLMA_10106_folding [cell envelope] -> r 1559 12 complex [cytoplasm]

6956. r_1560_12_complex_formation
   KLMA_10106_folding [cell envelope] -> r 1560 12 complex [cytoplasm]

6957. KLMA_10107_Post_translation_PSTA_sec_BIP_NEFS_complex
   14 ATP [cytoplasm] + 14 H2O [cytoplasm] + KLMA 10107 translocate 3 [cytoplasm] -> 14 H+ [cytoplasm] + 14 ADP [cytoplasm] + 14 phosphate [cytoplasm] + KLMA_10107 [endoplasmic reticulum]

6958. KLMA_10107_Survaliancecplx formation of misfoled protein_Yos9p_Hrd1p_Hrd3p (KLMA_10107_ERADL_sec_Sbh1p_Sss1p_Ssh1p_Cdc48p_Ubx2p_Ufd1p_Npl4p_complex)
   8 Ubiquitin for Transfer [cytoplasm] + KLMA_10107_misf_G5 [endoplasmic reticulum] -> 8 Ubiquitin [cytoplasm] + KLMA 10107 misf G6 [cytoplasm]

6959. KLMA 10107 mature LDSV Arf1p Sec3p Sec5p Sec6p Sec8p Sec10p Sec15p Exo70p Exo84p Sec4p Chc1p Clc1p (KLMA_10107_LDSV_sec_Arf1p_Sec3p_Sec5p_Sec6p_Sec8p_Sec10p_Sec15p_Exo70p_Exo84p_Sec4p_Chc1p_Clc1p_complex)
   H2O [cytoplasm] + GTP [cytoplasm] + KLMA 10107 mature[Golgi] [Golgi] -> H+ [cytoplasm] + phosphate [cytoplasm] + GDP [cytoplasm] + KLMA_10107_folding [cell envelope]

6960. r_1318_18_complex_formation
   KLMA_10107_folding [cell envelope] -> r 1318 18 complex [cytoplasm]

6961. r_1319_18_fwd_complex_formation
   KLMA_10107_folding [cell envelope] -> r 1319 18 fwd complex [cytoplasm]

6962. r_1319_18_rvs_complex_formation
   KLMA_10107_folding [cell envelope] -> r 1319 18 rvs complex [cytoplasm]

6963. r_1322_9_complex_formation
   KLMA_10107_folding [cell envelope] -> r 1322 9 complex [cytoplasm]

6964. r_1327_18_complex_formation
   KLMA_10107_folding [cell envelope] -> r 1327 18 complex [cytoplasm]

6965. r_1330_18_complex_formation
   KLMA_10107_folding [cell envelope] -> r 1330 18 complex [cytoplasm]

6966. r_1332_13_complex_formation
   KLMA_10107_folding [cell envelope] -> r 1332 13 complex [cytoplasm]

6967. r_1340_9_complex_formation
   KLMA_10107_folding [cell envelope] -> r 1340 9 complex [cytoplasm]

6968. r_1342_18_complex_formation
   KLMA_10107_folding [cell envelope] -> r 1342 18 complex [cytoplasm]

6969. r_1345_13_complex_formation
   KLMA_10107_folding [cell envelope] -> r 1345 13 complex [cytoplasm]

6970. r_1354_18_complex_formation
   KLMA_10107_folding [cell envelope] -> r 1354 18 complex [cytoplasm]

6971. r_1356_16_complex_formation
   KLMA_10107_folding [cell envelope] -> r 1356 16 complex [cytoplasm]

6972. r_1357_19_complex_formation
   KLMA_10107_folding [cell envelope] -> r 1357 19 complex [cytoplasm]

6973. r_1359_9_complex_formation
   KLMA_10107_folding [cell envelope] -> r 1359 9 complex [cytoplasm]

6974. r_1361_18_complex_formation
   KLMA_10107_folding [cell envelope] -> r 1361 18 complex [cytoplasm]

6975. r_1362_12_complex_formation
   KLMA_10107_folding [cell envelope] -> r 1362 12 complex [cytoplasm]

6976. r_1363_19_complex_formation
   KLMA_10107_folding [cell envelope] -> r 1363 19 complex [cytoplasm]

6977. r_1364_18_complex_formation
   KLMA_10107_folding [cell envelope] -> r 1364 18 complex [cytoplasm]

6978. r_1365_18_complex_formation
   KLMA_10107_folding [cell envelope] -> r 1365 18 complex [cytoplasm]

6979. r_1367_19_complex_formation
   KLMA_10107_folding [cell envelope] -> r 1367 19 complex [cytoplasm]

6980. r_1368_16_complex_formation
   KLMA_10107_folding [cell envelope] -> r 1368 16 complex [cytoplasm]

6981. r_1369_18_complex_formation
   KLMA_10107_folding [cell envelope] -> r 1369 18 complex [cytoplasm]

6982. r_1370_9_complex_formation
   KLMA_10107_folding [cell envelope] -> r 1370 9 complex [cytoplasm]

6983. r_1371_18_complex_formation
   KLMA_10107_folding [cell envelope] -> r 1371 18 complex [cytoplasm]

6984. r_1373_18_complex_formation
   KLMA_10107_folding [cell envelope] -> r 1373 18 complex [cytoplasm]

6985. r_1374_18_complex_formation
   KLMA_10107_folding [cell envelope] -> r 1374 18 complex [cytoplasm]

6986. r_1375_18_complex_formation
   KLMA_10107_folding [cell envelope] -> r 1375 18 complex [cytoplasm]

6987. r_1376_18_complex_formation
   KLMA_10107_folding [cell envelope] -> r 1376 18 complex [cytoplasm]

6988. r_1377_19_complex_formation
   KLMA_10107_folding [cell envelope] -> r 1377 19 complex [cytoplasm]

6989. r_1378_19_complex_formation
   KLMA_10107_folding [cell envelope] -> r 1378 19 complex [cytoplasm]

6990. r_1379_18_complex_formation
   KLMA_10107_folding [cell envelope] -> r 1379 18 complex [cytoplasm]

6991. r_1401_18_complex_formation
   KLMA_10107_folding [cell envelope] -> r 1401 18 complex [cytoplasm]

6992. r_1402_18_complex_formation
   KLMA_10107_folding [cell envelope] -> r 1402 18 complex [cytoplasm]

6993. r_1403_18_complex_formation
   KLMA_10107_folding [cell envelope] -> r 1403 18 complex [cytoplasm]

6994. r_1559_18_complex_formation
   KLMA_10107_folding [cell envelope] -> r 1559 18 complex [cytoplasm]

6995. r_1560_18_complex_formation
   KLMA_10107_folding [cell envelope] -> r 1560 18 complex [cytoplasm]

6996. Importing KLMA_10125 into mm (KLMA_10125_importing_mm)
   KLMA 10125 peptide [cytoplasm] -> KLMA_10125_peptide [mitochondrial membrane]

6997. export KLMA_10125 subunit from mm (KLMA_10125_subunit_export_mm)
   KLMA_10125_subunit [mitochondrial membrane] -> KLMA 10125 subunit [cytoplasm]

6998. Importing KLMA_10153 into m (KLMA_10153_importing_m)
   KLMA 10153 peptide [cytoplasm] -> KLMA 10153 peptide [mitochondrion]

6999. export KLMA_10153 subunit from m (KLMA_10153_subunit_export_m)
   KLMA 10153 subunit [mitochondrion] -> KLMA 10153 subunit [cytoplasm]

7000. KLMA_10155_Post_translation_PSTA_sec_BIP_NEFS_complex
   23 ATP [cytoplasm] + 23 H2O [cytoplasm] + KLMA 10155 translocate 3 [cytoplasm] -> 23 H+ [cytoplasm] + 23 ADP [cytoplasm] + 23 phosphate [cytoplasm] + KLMA_10155 [endoplasmic reticulum]

7001. KLMA_10155_Survaliancecplx formation of misfoled protein_Yos9p_Hrd1p_Hrd3p (KLMA_10155_ERADL_sec_Sbh1p_Sss1p_Ssh1p_Cdc48p_Ubx2p_Ufd1p_Npl4p_complex)
   8 Ubiquitin for Transfer [cytoplasm] + KLMA_10155_misf_G5 [endoplasmic reticulum] -> 8 Ubiquitin [cytoplasm] + KLMA 10155 misf G6 [cytoplasm]

7002. KLMA 10155 mature LDSV Arf1p Sec3p Sec5p Sec6p Sec8p Sec10p Sec15p Exo70p Exo84p Sec4p Chc1p Clc1p (KLMA_10155_LDSV_sec_Arf1p_Sec3p_Sec5p_Sec6p_Sec8p_Sec10p_Sec15p_Exo70p_Exo84p_Sec4p_Chc1p_Clc1p_complex)
   H2O [cytoplasm] + GTP [cytoplasm] + KLMA 10155 mature[Golgi] [Golgi] -> H+ [cytoplasm] + phosphate [cytoplasm] + GDP [cytoplasm] + KLMA_10155_folding [cell envelope]

7003. r_1384_1_complex_formation
   KLMA_10155_folding [cell envelope] -> r 1384 1 complex [cytoplasm]

7004. KLMA_10159_Post_translation_PSTA_sec_BIP_NEFS_complex
   9 ATP [cytoplasm] + 9 H2O [cytoplasm] + KLMA 10159 translocate 3 [cytoplasm] -> 9 H+ [cytoplasm] + 9 ADP [cytoplasm] + 9 phosphate [cytoplasm] + KLMA_10159 [endoplasmic reticulum]

7005. KLMA_10159_Survaliancecplx formation of misfoled protein_Yos9p_Hrd1p_Hrd3p (KLMA_10159_ERADL_sec_Sbh1p_Sss1p_Ssh1p_Cdc48p_Ubx2p_Ufd1p_Npl4p_complex)
   8 Ubiquitin for Transfer [cytoplasm] + KLMA_10159_misf_G5 [endoplasmic reticulum] -> 8 Ubiquitin [cytoplasm] + KLMA 10159 misf G6 [cytoplasm]

7006. KLMA 10159 mature LDSV Arf1p Sec3p Sec5p Sec6p Sec8p Sec10p Sec15p Exo70p Exo84p Sec4p Chc1p Clc1p (KLMA_10159_LDSV_sec_Arf1p_Sec3p_Sec5p_Sec6p_Sec8p_Sec10p_Sec15p_Exo70p_Exo84p_Sec4p_Chc1p_Clc1p_complex)
   H2O [cytoplasm] + GTP [cytoplasm] + KLMA 10159 mature[Golgi] [Golgi] -> H+ [cytoplasm] + phosphate [cytoplasm] + GDP [cytoplasm] + KLMA_10159_folding [cell envelope]

7007. r_0424_1_complex_formation
   KLMA_10159_folding [cell envelope] -> r 0424 1 complex [cytoplasm]

7008. Importing KLMA_10163 into mm (KLMA_10163_importing_mm)
   KLMA 10163 peptide [cytoplasm] -> KLMA_10163_peptide [mitochondrial membrane]

7009. export KLMA_10163 subunit from mm (KLMA_10163_subunit_export_mm)
   KLMA_10163_subunit [mitochondrial membrane] -> KLMA 10163 subunit [cytoplasm]

7010. KLMA_10169 Signal peptidase (KLMA_10169_co_translation_TC_sec_SPC_complex)
   H2O [cytoplasm] + KLMA 10169 translocate 3 [cytoplasm] -> KLMA_10169 [endoplasmic reticulum] + KLMA_10169_sp [endoplasmic reticulum]

7011. KLMA_10169_export sp to cytosol (KLMA_10169_export_sp_to_c)
   KLMA_10169_sp [endoplasmic reticulum] -> KLMA 10169 sp [cytoplasm]

7012. KLMA_10169_M9_Survaliancecplx formation of misfoled protein_Yos9p_Hrd1p_Hrd3p (KLMA_10169_ERADL_sec_Sbh1p_Sss1p_Ssh1p_Cdc48p_Ubx2p_Ufd1p_Npl4p_complex)
   8 Ubiquitin for Transfer [cytoplasm] + KLMA_10169_M9_misf_G5 [endoplasmic reticulum] -> 8 Ubiquitin [cytoplasm] + KLMA 10169 M9 misf G6 [cytoplasm]

7013. KLMA 10169 M9 ERAD sec Dsk2p Rad23p Png1p Uba1p complex (KLMA_10169_ERAD7A_sec_Dsk2p_Rad23p_Png1p_Uba1p_complex)
   KLMA 10169 M9 misf G6 [cytoplasm] -> 2 N-acetyl-alpha-D-glucosamine 1-phosphate [cytoplasm] + 7 D-mannose [endoplasmic reticulum] + KLMA 10169 misfolding [cytoplasm]

7014. KLMA 10169 M8 GNG G4 mature LDSV Arf1p Sec3p Sec5p Sec6p Sec8p Sec10p Sec15p Exo70p Exo84p Sec4p Chc1p Clc1p (KLMA_10169_LDSV_sec_Arf1p_Sec3p_Sec5p_Sec6p_Sec8p_Sec10p_Sec15p_Exo70p_Exo84p_Sec4p_Chc1p_Clc1p_complex)
   H2O [cytoplasm] + GTP [cytoplasm] + KLMA 10169 M8 GNG G4 mature[Golgi] [Golgi] -> H+ [cytoplasm] + phosphate [cytoplasm] + GDP [cytoplasm] + KLMA_10169_folding [cell envelope]

7015. r_1333_1_complex_formation
   KLMA_10169_folding [cell envelope] -> r 1333 1 complex [cytoplasm]

7016. r_1399_1_complex_formation
   KLMA_10169_folding [cell envelope] -> r 1399 1 complex [cytoplasm]

7017. KLMA_10196_Post_translation_PSTA_sec_BIP_NEFS_complex
   9 ATP [cytoplasm] + 9 H2O [cytoplasm] + KLMA 10196 translocate 3 [cytoplasm] -> 9 H+ [cytoplasm] + 9 ADP [cytoplasm] + 9 phosphate [cytoplasm] + KLMA_10196 [endoplasmic reticulum]

7018. KLMA_10196_Survaliancecplx formation of misfoled protein_Yos9p_Hrd1p_Hrd3p (KLMA_10196_ERADL_sec_Sbh1p_Sss1p_Ssh1p_Cdc48p_Ubx2p_Ufd1p_Npl4p_complex)
   8 Ubiquitin for Transfer [cytoplasm] + KLMA_10196_misf_G5 [endoplasmic reticulum] -> 8 Ubiquitin [cytoplasm] + KLMA 10196 misf G6 [cytoplasm]

7019. KLMA 10196 mature LDSV Arf1p Sec3p Sec5p Sec6p Sec8p Sec10p Sec15p Exo70p Exo84p Sec4p Chc1p Clc1p (KLMA_10196_LDSV_sec_Arf1p_Sec3p_Sec5p_Sec6p_Sec8p_Sec10p_Sec15p_Exo70p_Exo84p_Sec4p_Chc1p_Clc1p_complex)
   H2O [cytoplasm] + GTP [cytoplasm] + KLMA 10196 mature[Golgi] [Golgi] -> H+ [cytoplasm] + phosphate [cytoplasm] + GDP [cytoplasm] + KLMA_10196_folding [cell envelope]

7020. r_0422_complex_formation
   KLMA_10196_folding [cell envelope] -> r 0422 complex [cytoplasm]

7021. KLMA_10216 Signal peptidase (KLMA_10216_co_translation_TC_sec_SPC_complex)
   H2O [cytoplasm] + KLMA 10216 translocate 3 [cytoplasm] -> KLMA_10216 [endoplasmic reticulum] + KLMA_10216_sp [endoplasmic reticulum]

7022. KLMA_10216_OG_EROG_Pmt2p_Pmt5p_Pmt1p_Pmt6p_Pmt4p_Pmt3p_complex ER O-glycosylation (KLMA_10216_OG_EROG_sec_Pmt2p_Pmt5p_Pmt1p_Pmt6p_Pmt4p_Pmt3p_complex)
   4 dolichyl D-mannosyl phosphate [endoplasmic reticulum] + KLMA_10216 [endoplasmic reticulum] -> 4 dolichyl phosphate[endoplasmic reticulum] + KLMA_10216_OG_M1 [endoplasmic reticulum]

7023. KLMA_10216_export sp to cytosol (KLMA_10216_export_sp_to_c)
   KLMA_10216_sp [endoplasmic reticulum] -> KLMA 10216 sp [cytoplasm]

7024. KLMA_10216_OG_M1_Survaliancecplx formation of misfoled protein_Yos9p_Hrd1p_Hrd3p (KLMA_10216_ERADL_sec_Sbh1p_Sss1p_Ssh1p_Cdc48p_Ubx2p_Ufd1p_Npl4p_complex)
   8 Ubiquitin for Transfer [cytoplasm] + KLMA_10216_OG_M1_misf_G5 [endoplasmic reticulum] -> 8 Ubiquitin [cytoplasm] + KLMA 10216 OG M1 misf G6 [cytoplasm]

7025. KLMA 10216 OG M1 ERAD sec Dsk2p Rad23p Png1p Uba1p complex (KLMA_10216_ERAD7B_sec_Dsk2p_Rad23p_Png1p_Uba1p_complex)
   KLMA 10216 OG M1 misf G6 [cytoplasm] -> 4 D-mannose [endoplasmic reticulum] + KLMA 10216 misfolding [cytoplasm]

7026. KLMA 10216 OG M1 GOG G2 mature HDSVI Arf1p Pep12p Swa2p Chc1p Clc1p Apl4p Apl2p Apm1p Aps1p (KLMA_10216_HDSVI_sec_Arf1p_Pep12p_Swa2p_Chc1p_Clc1p_Apl4p_Apl2p_Apm1p_Aps1p_complex)
   H2O [cytoplasm] + GTP [cytoplasm] + KLMA 10216 OG M1 GOG G2 mature[Golgi] [Golgi] -> H+ [cytoplasm] + phosphate [cytoplasm] + GDP [cytoplasm] + KLMA_10216_OG_M1_GOG_G2_mature [cell envelope]

7027. KLMA 10216 OG M1 GOG G2 mature HDSVII Vps1p Chc1p Clc1p (KLMA_10216_HDSVII_sec_Vps1p_Chc1p_Clc1p_complex)
   H2O [cytoplasm] + GTP [cytoplasm] + KLMA_10216_OG_M1_GOG_G2_mature [cell envelope] -> H+ [cytoplasm] + phosphate [cytoplasm] + GDP [cytoplasm] + KLMA 10216 folding [extracellular]

7028. r_0120_1_fwd_complex_formation
   KLMA 10216 folding [extracellular] -> r 0120 1 fwd complex [cytoplasm]

7029. r_0120_1_rvs_complex_formation
   KLMA 10216 folding [extracellular] -> r 0120 1 rvs complex [cytoplasm]

7030. Importing KLMA_10222 into mm (KLMA_10222_importing_mm)
   KLMA 10222 peptide [cytoplasm] -> KLMA_10222_peptide [mitochondrial membrane]

7031. export KLMA_10222 subunit from mm (KLMA_10222_subunit_export_mm)
   KLMA_10222_subunit [mitochondrial membrane] -> KLMA 10222 subunit [cytoplasm]

7032. KLMA_10231 Signal peptidase (KLMA_10231_co_translation_TC_sec_SPC_complex)
   H2O [cytoplasm] + KLMA 10231 translocate 3 [cytoplasm] -> KLMA_10231 [endoplasmic reticulum] + KLMA_10231_sp [endoplasmic reticulum]

7033. KLMA_10231_OG_EROG_Pmt2p_Pmt5p_Pmt1p_Pmt6p_Pmt4p_Pmt3p_complex ER O-glycosylation (KLMA_10231_OG_EROG_sec_Pmt2p_Pmt5p_Pmt1p_Pmt6p_Pmt4p_Pmt3p_complex)
   2 dolichyl D-mannosyl phosphate [endoplasmic reticulum] + KLMA_10231 [endoplasmic reticulum] -> 2 dolichyl phosphate[endoplasmic reticulum] + KLMA_10231_OG_M1 [endoplasmic reticulum]

7034. KLMA_10231_export sp to cytosol (KLMA_10231_export_sp_to_c)
   KLMA_10231_sp [endoplasmic reticulum] -> KLMA 10231 sp [cytoplasm]

7035. KLMA_10231_OG_M1_M9_Survaliancecplx formation of misfoled protein_Yos9p_Hrd1p_Hrd3p (KLMA_10231_ERADL_sec_Sbh1p_Sss1p_Ssh1p_Cdc48p_Ubx2p_Ufd1p_Npl4p_complex)
   8 Ubiquitin for Transfer [cytoplasm] + KLMA_10231_OG_M1_M9_misf_G5 [endoplasmic reticulum] -> 8 Ubiquitin [cytoplasm] + KLMA 10231 OG M1 M9 misf G6 [cytoplasm]

7036. KLMA 10231 OG M1 M9 ERAD sec Dsk2p Rad23p Png1p Uba1p complex (KLMA_10231_ERAD7A_sec_Dsk2p_Rad23p_Png1p_Uba1p_complex)
   KLMA 10231 OG M1 M9 misf G6 [cytoplasm] -> 8 N-acetyl-alpha-D-glucosamine 1-phosphate [cytoplasm] + 30 D-mannose [endoplasmic reticulum] + KLMA 10231 misfolding [cytoplasm]

7037. KLMA 10231 OG M1 M8 GNG G4 GOG G2 mature GLER COPI formation Arf1p Gea1p Gea2p Rer1p Erd2p Cop1p Sec26p Sec27p Sec21p Ret2p Sec28p Ret3p (KLMA_10231_GLER_COPI_formation_sec_Arf1p_Gea1p_Gea2p_Rer1p_Erd2p_Cop1p_Sec26p_Sec27p_Sec21p_Ret2p_Sec28p_Ret3p_complex)
   2 H2O [cytoplasm] + 2 GTP [cytoplasm] + KLMA 10231 OG M1 M8 GNG G4 GOG G2 mature[Golgi] [Golgi] -> 2 H+ [cytoplasm] + 2 phosphate [cytoplasm] + 2 GDP [cytoplasm] + KLMA 10231 OG M1 M8 GNG G4 GOG G2 mature COPI G1 [cytoplasm]

7038. KLMA 10231 OG M1 M8 GNG G4 GOG G2 mature GLER COPI uncoating and fission Rer1p Ret2p Cop1p Sec27p Sec21p Bet1p (KLMA_10231_GLER_COPI_uncoating_and_fission_sec_Rer1p_Ret2p_Cop1p_Sec27p_Sec21p_Bet1p_complex)
   KLMA 10231 OG M1 M8 GNG G4 GOG G2 mature COPI G1 [cytoplasm] -> KLMA_10231_mature [endoplasmic reticulum]

7039. KLMA_10234 Signal peptidase (KLMA_10234_co_translation_TC_sec_SPC_complex)
   H2O [cytoplasm] + KLMA 10234 translocate 3 [cytoplasm] -> KLMA_10234 [endoplasmic reticulum] + KLMA_10234_sp [endoplasmic reticulum]

7040. KLMA_10234_export sp to cytosol (KLMA_10234_export_sp_to_c)
   KLMA_10234_sp [endoplasmic reticulum] -> KLMA 10234 sp [cytoplasm]

7041. KLMA_10234_M9_Survaliancecplx formation of misfoled protein_Yos9p_Hrd1p_Hrd3p (KLMA_10234_ERADL_sec_Sbh1p_Sss1p_Ssh1p_Cdc48p_Ubx2p_Ufd1p_Npl4p_complex)
   8 Ubiquitin for Transfer [cytoplasm] + KLMA_10234_M9_misf_G5 [endoplasmic reticulum] -> 8 Ubiquitin [cytoplasm] + KLMA 10234 M9 misf G6 [cytoplasm]

7042. KLMA 10234 M9 ERAD sec Dsk2p Rad23p Png1p Uba1p complex (KLMA_10234_ERAD7A_sec_Dsk2p_Rad23p_Png1p_Uba1p_complex)
   KLMA 10234 M9 misf G6 [cytoplasm] -> 2 N-acetyl-alpha-D-glucosamine 1-phosphate [cytoplasm] + 7 D-mannose [endoplasmic reticulum] + KLMA 10234 misfolding [cytoplasm]

7043. KLMA 10234 M8 GNG G4 mature HDSVI Arf1p Pep12p Swa2p Chc1p Clc1p Apl4p Apl2p Apm1p Aps1p (KLMA_10234_HDSVI_sec_Arf1p_Pep12p_Swa2p_Chc1p_Clc1p_Apl4p_Apl2p_Apm1p_Aps1p_complex)
   H2O [cytoplasm] + GTP [cytoplasm] + KLMA 10234 M8 GNG G4 mature[Golgi] [Golgi] -> H+ [cytoplasm] + phosphate [cytoplasm] + GDP [cytoplasm] + KLMA_10234_M8_GNG_G4_mature [cell envelope]